AGORA2 Escherichia coli KTE51: Methane metabolism
Organism: Escherichia coli KTE51
6 reactions and 7 genes.

- D-arabino-6-Phospho-hex-3-ulose <=> D-Fructose 6-phosphate in the cytosol. 6-phospho-3-hexuloisomerase (EC 5.3.1.27), encoded by WP_001149591.1 or A1SA_RS18565.
- alpha,beta-Dihydroxyethyl-ThDP + formaldehyde <=> glycerone + proton + Thiamine diphosphate in the cytosol. alpha,beta-Dihydroxyethyl-TPP:formaldehyde glycolaldehydetransferase, encoded by WP_000006797.1.
- formaldehyde + D-xylulose 5-phosphate(2-) <=> glycerone + Glyceraldehyde 3-phosphate in the cytosol. D-Xylulose-5-phosphate:formaldehyde glycolaldehydetransferase, encoded by WP_000006797.1.
- hydroxymethylglutathione + Nicotinamide adenine dinucleotide <=> S-formylglutathionate(1-) + proton + Nicotinamide adenine dinucleotide - reduced in the cytosol. formaldehyde dehydrogenase (EC 1.1.1, 1.1.1.284), encoded by WP_000842100.1 or A1SA_RS12335.
- S-(hydroxymethyl)glutathione(1-) + Nicotinamide adenine dinucleotide phosphate <=> S-formylglutathionate(1-) + proton + Nicotinamide adenine dinucleotide phosphate - reduced in the cytosol. S-(hydroxymethyl)glutathione:NADP+ oxidoreductase (EC 1.1.1.284), encoded by WP_000646173.1 or (A1SA_RS12335 or WP_000842100.1).
- (2R)-O-phospho-3-sulfolactic acid <=> proton + Phosphoenolpyruvate + Sulfite in the cytosol. (2R)-O-phospho-3-sulfolactate sulfo-lyase (EC 4.4.1.19), encoded by WP_001554382.1.

Genes: WP_001149591.1, A1SA_RS18565, WP_000006797.1, WP_000842100.1, A1SA_RS12335, WP_001554382.1, WP_000646173.1